Organism: Saccharomyces cerevisiae S288C
Source: YMDB

Reactions of these enzymes among the pathway's metabolites
1. PA(12:0/18:1(9Z)) + Hydrogen Ion + Cytidine triphosphate => Pyrophosphate + CDP-DG(12:0/18:1(9Z)); enzyme: Phosphatidate cytidylyltransferase (CDS1), Phosphatidate cytidylyltransferase, mitochondrial (TAM41)
2. CDP-DG(12:0/18:1(9Z)) + Glycerol 3-phosphate => PGP(12:0/18:1(9Z)) + Hydrogen Ion + Cytidine monophosphate; enzyme: CDP-diacylglycerol--glycerol-3-phosphate 3-phosphatidyltransferase (PGS1)
3. PGP(12:0/18:1(9Z)) + Water => Phosphate + PG(12:0/18:1(9Z)); enzyme: Phosphatidylglycerophosphatase GEP4, mitochondrial (GEP4)
4. PG(12:0/18:1(9Z)) + CDP-DG(18:1(11Z)/18:1(9Z)) => Cytidine monophosphate + Hydrogen Ion + CL(12:0/18:1(9Z)/18:1(11Z)/18:1(9Z)); enzyme: Cardiolipin synthase (CRD1)
5. CL(12:0/18:1(9Z)/18:1(11Z)/18:1(9Z)) => 1-MLCL(0:0/16:0/16:0/16:0); enzyme: Cld1p (N1P9W4)
6. 2-MLCL(16:0/16:0/16:0/0:0) => CL(12:0/18:1(9Z)/18:1(11Z)/18:1(9Z)); enzyme: Taz1p (N1NWI7)

Proteins
Probable 1-acyl-sn-glycerol-3-phosphate acyltransferase (SLC1, YDL052C, P33333); Glycerol-3-phosphate O-acyltransferase 1 (GPT1, YBL011W, P32784); Glycerol-3-phosphate O-acyltransferase 2 (GPT2, YKR067W, P36148); Lysophospholipid acyltransferase (ALE1, YOR175C, Q08548); CDP-diacylglycerol--glycerol-3-phosphate 3-phosphatidyltransferase (PGS1, YCL004W, P25578); Phosphatidate cytidylyltransferase (CDS1, YBR029C, P38221); Cardiolipin synthase (CRD1, YDL142C, Q07560); Lipase 5 (TGL5, YOR081C, Q12043); Lipase 4 (TGL4, YKR089C, P36165); Phosphatidylglycerophosphatase GEP4, mitochondrial (GEP4, YHR100C, P38812); Taz1p (N1NWI7); Cld1p (N1P9W4); Mitochondrial distribution and morphology protein 35 (MDM35, YKL053C-A, O60200); Mitochondrial distribution and morphology protein 10 (MDM10, YAL010C, P18409); Maintenance of mitochondrial morphology protein 1 (MMM1, YLL006W, P41800); Mitochondrial distribution and morphology protein 34 (MDM34, YGL219C, P53083); Phosphatidate cytidylyltransferase, mitochondrial (TAM41, YGR046W, P53230); Protein UPS1, mitochondrial (UPS1, YLR193C, Q05776); Lysophosphatidic acid:oleoyl-CoA acyltransferase 1 (LOA1, YPR139C, Q06508); Mitochondrial distribution and morphology protein 12 (MDM12, YOL009C, Q92328)

Metabolites
Coenzyme A; Glycerol 3-phosphate; Pyrophosphate; LPA(16:0/0:0); Cytidine triphosphate; Palmityl-CoA; Dihydroxyacetone phosphate; Cytidine monophosphate; NADPH; NADP; hexadec-2-enoyl-CoA; palmitoyl-CoA; hydron; water; phosphate; PA(16:0/16:1(9Z)); CL(12:0/18:1(9Z)/18:1(11Z)/18:1(9Z)); 1-MLCL(0:0/16:0/16:0/16:0); 2-MLCL(16:0/16:0/16:0/0:0); CDP-DG(12:0/18:1(9Z)); CDP-DG(18:1(11Z)/18:1(9Z)); PA(12:0/18:1(9Z)); PGP(12:0/18:1(9Z)); PG(12:0/18:1(9Z)); Glycerone phosphate

Pathway: Cardiolipin Biosynthesis CL(12:0/18:1(9Z)/18:1(11Z)/18:1(9Z)) (PW007998)